Threonine and Lysine Metabolism in Bacillus subtilis subsp. subtilis str. 168
Subsystem of TanL1_transposed_filled_constrained (YahyaFarooqi/AntiGEM), a genome-scale metabolic model of Bacillus subtilis subsp. subtilis str. 168. It holds 9 reactions and 11 genes.
The model file names no subsystems; reactions are grouped by the subsystem or pathway that their identifiers have in BiGG, VMH, KEGG or MetaCyc, so a group may be only a fragment of its pathway.

1. Aspartate kinase, EC 2.7.2.4
   L-Aspartate + ATP -> 4-Phospho-L-aspartate + ADP  (cytosol)
   Genes: dapG [BSU16760] or lysCA [BSU28470] or thrD [BSU03790]
   Rhea 23779, 23777; KEGG R00480; MetaNetX MNXR96085

2. Aspartate-semialdehyde dehydrogenase, EC 1.2.1.11
   4-Phospho-L-aspartate + H+ + NADPH -> L-Aspartate 4-semialdehyde + NADP+ + Phosphate  (cytosol)
   Genes: asd [BSU16750]
   Rhea 24285, 24284; KEGG R02291; MetaNetX MNXR96039

3. Dihydrodipicolinate synthase
   L-Aspartate 4-semialdehyde + Pyruvate -> 2,3-Dihydrodipicolinate + 2 H2O + H+  (cytosol)
   Genes: dapA [BSU16770]
   Rhea 14846, 14848; MetaNetX MNXR125801

4. Dihydrodipicolinate reductase (NADPH), EC 1.3.1.26
   2,3-Dihydrodipicolinate + H+ + NADPH -> NADP+ + 2,3,4,5-Tetrahydrodipicolinate  (cytosol)
   Genes: dapB [BSU22490]
   MetaNetX MNXR134418

5. Homoserine dehydrogenase (NADPH), EC 1.1.1.3
   L-Aspartate 4-semialdehyde + H+ + NADPH -> L-Homoserine + NADP+  (cytosol)
   Genes: hom [BSU32260]
   Rhea 15761, 15764; KEGG R01775; MetaNetX MNXR100734

6. Homoserine kinase, EC 2.7.1.39
   ATP + L-Homoserine -> ADP + H+ + O-Phospho-L-homoserine  (cytosol)
   Genes: thrB [BSU32240]
   Rhea 13985, 13987; KEGG R01771; MetaNetX MNXR100737

7. Threonine synthase, EC 4.2.3.1
   H2O + O-Phospho-L-homoserine -> Phosphate + L-Threonine  (cytosol)
   Genes: thrC [BSU32250]
   Rhea 10842, 10841; KEGG R01466; MetaNetX MNXR104846

8. Diaminopimelate epimerase, EC 5.1.1.7
   LL-2,6-Diaminoheptanedioate -> Meso-2,6-Diaminoheptanedioate  (cytosol)
   Genes: dapF [BSU32170]
   Rhea 15396, 15395; KEGG R02735; MetaNetX MNXR97143

9. Diaminopimelate decarboxylase, EC 4.1.1.20
   Meso-2,6-Diaminoheptanedioate + H+ -> CO2 + L-Lysine  (cytosol)
   Genes: lysA [BSU23380]
   Rhea 15101, 15104; KEGG R00451; MetaNetX MNXR97141